MetaCyc:adenosine nucleotides degradation I in an organism or community that the file does not name
Subsystem of Model Exported from COBRA Toolbox (emilpaulitz/PCM), a genome-scale metabolic model of an organism or community that the file does not name. It holds 5 reactions and 10 genes.

1. inosine 5'-monophosphate phosphohydrolase (R01126), EC 3.1.3.5, 3.1.3.99
   H2O, water + Inosine 5-Monophosphate => Orthophosphate + Inosine  (chloroplast)
   Genes: lcl_JAMSHJ010000004.1_prot_KAI5415438.1_1113 or lcl_JAMSHJ010000004.1_prot_KAI5415439.1_1115
   Note: Evidence and GPR from Uniprot or BRENDA

2. inosine ribohydrolase (R01770), EC 3.2.2.1, 3.2.2.2
   H2O, water + Inosine => D-Ribose + Hypoxanthine  (chloroplast)
   Genes: Potri.007G144600 or Potri.013G028500 or Potri.010G027000 or Potri.008G197400 or Potri.008G197500
   Note: Evidence and GPR from Uniprot or BRENDA

3. IMP:NAD+ oxidoreductase (R01130), EC 1.1.1.205
   H2O, water + NAD+ + H+, proton + Inosine 5-Monophosphate <=> NADH + Xanthosine 5'-phosphate  (chloroplast)
   Note: Evidence and GPR from Uniprot or BRENDA

4. xanthosine 5'-phosphate phosphohydrolase (R02719), EC 3.1.3.5
   H2O, water + Xanthosine 5'-phosphate => Orthophosphate + 2 H+, proton + Xanthosine  (chloroplast)
   Genes: lcl_JAMSHJ010000004.1_prot_KAI5415438.1_1113 or lcl_JAMSHJ010000004.1_prot_KAI5415439.1_1115
   Note: Evidence and GPR from Uniprot or BRENDA

5. AMP aminohydrolase (R00181), EC 3.5.4.17, 3.5.4.6
   H2O, water + Adenosine 5-monophosphate + H+, proton => Ammonia + Inosine 5-Monophosphate  (chloroplast)
   Genes: Potri.006G102000 or Potri.016G119300 or Potri.010G034800
   Note: Evidence and GPR from Uniprot or BRENDA